model (LoLab-MSM/anrm): Reactions with no subsystem (part 4 of 21)
Organism: an organism or community that the file does not name
1654 reactions.

248. r875
   flip_L(bDED=None) + FADD(bDD=1, bDED1=None, bDED2=2) ._br_RIP1(bDD=1, btraf=None, bRHIM=3, bMLKL=None, state='po4') ._br_RIP3(bRHIM=3, state='po4') ._br_flip_L(bDED=2) <=> FADD(bDD=1, bDED1=2, bDED2=3) ._br_RIP1(bDD=1, btraf=None, bRHIM=4, bMLKL=None, state='po4') ._br_RIP3(bRHIM=4, state='po4') ._br_flip_L(bDED=3) ._br_flip_L(bDED=2)  (default)

249. r888
   flip_L(bDED=None) + FADD(bDD=1, bDED1=2, bDED2=None) ._br_RIP1(bDD=1, btraf=None, bRHIM=3, bMLKL=None, state='po4') ._br_RIP3(bRHIM=3, state='po4') ._br_flip_L(bDED=2) <=> FADD(bDD=1, bDED1=2, bDED2=3) ._br_RIP1(bDD=1, btraf=None, bRHIM=4, bMLKL=None, state='po4') ._br_RIP3(bRHIM=4, state='po4') ._br_flip_L(bDED=3) ._br_flip_L(bDED=2)  (default)

250. r1022
   MLKL(bRHIM=None, state='unmod') + FADD(bDD=1, bDED1=2, bDED2=3) ._br_RIP1(bDD=1, btraf=None, bRHIM=4, bMLKL=None, state='po4') ._br_RIP3(bRHIM=4, state='po4') ._br_flip_L(bDED=3) ._br_flip_L(bDED=2) <=> FADD(bDD=1, bDED1=2, bDED2=3) ._br_MLKL(bRHIM=4, state='unmod') ._br_RIP1(bDD=1, btraf=None, bRHIM=5, bMLKL=4, state='po4') ._br_RIP3(bRHIM=5, state='po4') ._br_flip_L(bDED=3) ._br_flip_L(bDED=2)  (default)

251. r1001
   flip_L(bDED=None) + FADD(bDD=1, bDED1=None, bDED2=2) ._br_MLKL(bRHIM=3, state='unmod') ._br_RIP1(bDD=1, btraf=None, bRHIM=4, bMLKL=3, state='po4') ._br_RIP3(bRHIM=4, state='po4') ._br_flip_L(bDED=2) <=> FADD(bDD=1, bDED1=2, bDED2=3) ._br_MLKL(bRHIM=4, state='unmod') ._br_RIP1(bDD=1, btraf=None, bRHIM=5, bMLKL=4, state='po4') ._br_RIP3(bRHIM=5, state='po4') ._br_flip_L(bDED=3) ._br_flip_L(bDED=2)  (default)

252. r1005
   flip_L(bDED=None) + FADD(bDD=1, bDED1=2, bDED2=None) ._br_MLKL(bRHIM=3, state='unmod') ._br_RIP1(bDD=1, btraf=None, bRHIM=4, bMLKL=3, state='po4') ._br_RIP3(bRHIM=4, state='po4') ._br_flip_L(bDED=2) <=> FADD(bDD=1, bDED1=2, bDED2=3) ._br_MLKL(bRHIM=4, state='unmod') ._br_RIP1(bDD=1, btraf=None, bRHIM=5, bMLKL=4, state='po4') ._br_RIP3(bRHIM=5, state='po4') ._br_flip_L(bDED=3) ._br_flip_L(bDED=2)  (default)

253. r1122
   FADD(bDD=1, bDED1=2, bDED2=3) ._br_MLKL(bRHIM=4, state='unmod') ._br_RIP1(bDD=1, btraf=None, bRHIM=5, bMLKL=4, state='po4') ._br_RIP3(bRHIM=5, state='po4') ._br_flip_L(bDED=3) ._br_flip_L(bDED=2) => MLKL(bRHIM=None, state='active') + FADD(bDD=1, bDED1=2, bDED2=3) ._br_RIP1(bDD=1, btraf=None, bRHIM=4, bMLKL=None, state='po4') ._br_RIP3(bRHIM=4, state='po4') ._br_flip_L(bDED=3) ._br_flip_L(bDED=2)  (default)

254. r691
   flip_S(bDED=None) + FADD(bDD=1, bDED1=2, bDED2=None) ._br_RIP1(bDD=1, btraf=None, bRHIM=3, bMLKL=None, state='unmod') ._br_RIP3(bRHIM=3, state='po4') ._br_flip_L(bDED=2) <=> FADD(bDD=1, bDED1=2, bDED2=3) ._br_RIP1(bDD=1, btraf=None, bRHIM=4, bMLKL=None, state='unmod') ._br_RIP3(bRHIM=4, state='po4') ._br_flip_L(bDED=2) ._br_flip_S(bDED=3)  (default)

255. r666
   flip_L(bDED=None) + FADD(bDD=1, bDED1=None, bDED2=2) ._br_RIP1(bDD=1, btraf=None, bRHIM=3, bMLKL=None, state='unmod') ._br_RIP3(bRHIM=3, state='po4') ._br_flip_S(bDED=2) <=> FADD(bDD=1, bDED1=2, bDED2=3) ._br_RIP1(bDD=1, btraf=None, bRHIM=4, bMLKL=None, state='unmod') ._br_RIP3(bRHIM=4, state='po4') ._br_flip_L(bDED=2) ._br_flip_S(bDED=3)  (default)

256. r922
   FADD(bDD=1, bDED1=2, bDED2=3) ._br_RIP1(bDD=1, btraf=None, bRHIM=4, bMLKL=None, state='unmod') ._br_RIP3(bRHIM=4, state='po4') ._br_flip_L(bDED=2) ._br_flip_S(bDED=3) => FADD(bDD=1, bDED1=2, bDED2=3) ._br_RIP1(bDD=1, btraf=None, bRHIM=4, bMLKL=None, state='po4') ._br_RIP3(bRHIM=4, state='po4') ._br_flip_L(bDED=2) ._br_flip_S(bDED=3)  (default)

257. r878
   flip_L(bDED=None) + FADD(bDD=1, bDED1=None, bDED2=2) ._br_RIP1(bDD=1, btraf=None, bRHIM=3, bMLKL=None, state='po4') ._br_RIP3(bRHIM=3, state='po4') ._br_flip_S(bDED=2) <=> FADD(bDD=1, bDED1=2, bDED2=3) ._br_RIP1(bDD=1, btraf=None, bRHIM=4, bMLKL=None, state='po4') ._br_RIP3(bRHIM=4, state='po4') ._br_flip_L(bDED=2) ._br_flip_S(bDED=3)  (default)

258. r912
   flip_S(bDED=None) + FADD(bDD=1, bDED1=2, bDED2=None) ._br_RIP1(bDD=1, btraf=None, bRHIM=3, bMLKL=None, state='po4') ._br_RIP3(bRHIM=3, state='po4') ._br_flip_L(bDED=2) <=> FADD(bDD=1, bDED1=2, bDED2=3) ._br_RIP1(bDD=1, btraf=None, bRHIM=4, bMLKL=None, state='po4') ._br_RIP3(bRHIM=4, state='po4') ._br_flip_L(bDED=2) ._br_flip_S(bDED=3)  (default)

259. r1023
   MLKL(bRHIM=None, state='unmod') + FADD(bDD=1, bDED1=2, bDED2=3) ._br_RIP1(bDD=1, btraf=None, bRHIM=4, bMLKL=None, state='po4') ._br_RIP3(bRHIM=4, state='po4') ._br_flip_L(bDED=2) ._br_flip_S(bDED=3) <=> FADD(bDD=1, bDED1=2, bDED2=3) ._br_MLKL(bRHIM=4, state='unmod') ._br_RIP1(bDD=1, btraf=None, bRHIM=5, bMLKL=4, state='po4') ._br_RIP3(bRHIM=5, state='po4') ._br_flip_L(bDED=2) ._br_flip_S(bDED=3)  (default)

260. r1003
   flip_L(bDED=None) + FADD(bDD=1, bDED1=None, bDED2=2) ._br_MLKL(bRHIM=3, state='unmod') ._br_RIP1(bDD=1, btraf=None, bRHIM=4, bMLKL=3, state='po4') ._br_RIP3(bRHIM=4, state='po4') ._br_flip_S(bDED=2) <=> FADD(bDD=1, bDED1=2, bDED2=3) ._br_MLKL(bRHIM=4, state='unmod') ._br_RIP1(bDD=1, btraf=None, bRHIM=5, bMLKL=4, state='po4') ._br_RIP3(bRHIM=5, state='po4') ._br_flip_L(bDED=2) ._br_flip_S(bDED=3)  (default)

261. r1017
   flip_S(bDED=None) + FADD(bDD=1, bDED1=2, bDED2=None) ._br_MLKL(bRHIM=3, state='unmod') ._br_RIP1(bDD=1, btraf=None, bRHIM=4, bMLKL=3, state='po4') ._br_RIP3(bRHIM=4, state='po4') ._br_flip_L(bDED=2) <=> FADD(bDD=1, bDED1=2, bDED2=3) ._br_MLKL(bRHIM=4, state='unmod') ._br_RIP1(bDD=1, btraf=None, bRHIM=5, bMLKL=4, state='po4') ._br_RIP3(bRHIM=5, state='po4') ._br_flip_L(bDED=2) ._br_flip_S(bDED=3)  (default)

262. r1123
   FADD(bDD=1, bDED1=2, bDED2=3) ._br_MLKL(bRHIM=4, state='unmod') ._br_RIP1(bDD=1, btraf=None, bRHIM=5, bMLKL=4, state='po4') ._br_RIP3(bRHIM=5, state='po4') ._br_flip_L(bDED=2) ._br_flip_S(bDED=3) => MLKL(bRHIM=None, state='active') + FADD(bDD=1, bDED1=2, bDED2=3) ._br_RIP1(bDD=1, btraf=None, bRHIM=4, bMLKL=None, state='po4') ._br_RIP3(bRHIM=4, state='po4') ._br_flip_L(bDED=2) ._br_flip_S(bDED=3)  (default)

263. r713
   FADD(bDD=1, bDED1=2, bDED2=None) ._br_RIP1(bDD=1, btraf=None, bRHIM=3, bMLKL=None, state='unmod') ._br_RIP3(bRHIM=3, state='po4') ._br_flip_L(bDED=2) => FADD(bDD=1, bDED1=2, bDED2=None) ._br_RIP1(bDD=1, btraf=None, bRHIM=3, bMLKL=None, state='po4') ._br_RIP3(bRHIM=3, state='po4') ._br_flip_L(bDED=2)  (default)

264. r660
   flip_L(bDED=None) + FADD(bDD=1, bDED1=None, bDED2=None) ._br_RIP1(bDD=1, btraf=None, bRHIM=2, bMLKL=None, state='po4') ._br_RIP3(bRHIM=2, state='po4') <=> FADD(bDD=1, bDED1=2, bDED2=None) ._br_RIP1(bDD=1, btraf=None, bRHIM=3, bMLKL=None, state='po4') ._br_RIP3(bRHIM=3, state='po4') ._br_flip_L(bDED=2)  (default)

265. r934
   MLKL(bRHIM=None, state='unmod') + FADD(bDD=1, bDED1=2, bDED2=None) ._br_RIP1(bDD=1, btraf=None, bRHIM=3, bMLKL=None, state='po4') ._br_RIP3(bRHIM=3, state='po4') ._br_flip_L(bDED=2) <=> FADD(bDD=1, bDED1=2, bDED2=None) ._br_MLKL(bRHIM=3, state='unmod') ._br_RIP1(bDD=1, btraf=None, bRHIM=4, bMLKL=3, state='po4') ._br_RIP3(bRHIM=4, state='po4') ._br_flip_L(bDED=2)  (default)

266. r869
   flip_L(bDED=None) + FADD(bDD=1, bDED1=None, bDED2=None) ._br_MLKL(bRHIM=2, state='unmod') ._br_RIP1(bDD=1, btraf=None, bRHIM=3, bMLKL=2, state='po4') ._br_RIP3(bRHIM=3, state='po4') <=> FADD(bDD=1, bDED1=2, bDED2=None) ._br_MLKL(bRHIM=3, state='unmod') ._br_RIP1(bDD=1, btraf=None, bRHIM=4, bMLKL=3, state='po4') ._br_RIP3(bRHIM=4, state='po4') ._br_flip_L(bDED=2)  (default)

267. r1033
   FADD(bDD=1, bDED1=2, bDED2=None) ._br_MLKL(bRHIM=3, state='unmod') ._br_RIP1(bDD=1, btraf=None, bRHIM=4, bMLKL=3, state='po4') ._br_RIP3(bRHIM=4, state='po4') ._br_flip_L(bDED=2) => FADD(bDD=1, bDED1=2, bDED2=None) ._br_RIP1(bDD=1, btraf=None, bRHIM=3, bMLKL=None, state='po4') ._br_RIP3(bRHIM=3, state='po4') ._br_flip_L(bDED=2) + MLKL(bRHIM=None, state='active')  (default)

268. r309
   flip_L(bDED=None) + FADD(bDD=1, bDED1=None, bDED2=None) ._br_RIP1(bDD=1, btraf=None, bRHIM=2, bMLKL=None, state='unmod') ._br_RIP3(bRHIM=2, state='po4') <=> FADD(bDD=1, bDED1=None, bDED2=2) ._br_RIP1(bDD=1, btraf=None, bRHIM=3, bMLKL=None, state='unmod') ._br_RIP3(bRHIM=3, state='po4') ._br_flip_L(bDED=2)  (default)

269. r682
   flip_S(bDED=None) + FADD(bDD=1, bDED1=None, bDED2=2) ._br_RIP1(bDD=1, btraf=None, bRHIM=3, bMLKL=None, state='unmod') ._br_RIP3(bRHIM=3, state='po4') ._br_flip_L(bDED=2) <=> FADD(bDD=1, bDED1=2, bDED2=3) ._br_RIP1(bDD=1, btraf=None, bRHIM=4, bMLKL=None, state='unmod') ._br_RIP3(bRHIM=4, state='po4') ._br_flip_L(bDED=3) ._br_flip_S(bDED=2)  (default)

270. r675
   flip_L(bDED=None) + FADD(bDD=1, bDED1=2, bDED2=None) ._br_RIP1(bDD=1, btraf=None, bRHIM=3, bMLKL=None, state='unmod') ._br_RIP3(bRHIM=3, state='po4') ._br_flip_S(bDED=2) <=> FADD(bDD=1, bDED1=2, bDED2=3) ._br_RIP1(bDD=1, btraf=None, bRHIM=4, bMLKL=None, state='unmod') ._br_RIP3(bRHIM=4, state='po4') ._br_flip_L(bDED=3) ._br_flip_S(bDED=2)  (default)

271. r923
   FADD(bDD=1, bDED1=2, bDED2=3) ._br_RIP1(bDD=1, btraf=None, bRHIM=4, bMLKL=None, state='unmod') ._br_RIP3(bRHIM=4, state='po4') ._br_flip_L(bDED=3) ._br_flip_S(bDED=2) => FADD(bDD=1, bDED1=2, bDED2=3) ._br_RIP1(bDD=1, btraf=None, bRHIM=4, bMLKL=None, state='po4') ._br_RIP3(bRHIM=4, state='po4') ._br_flip_L(bDED=3) ._br_flip_S(bDED=2)  (default)

272. r891
   flip_L(bDED=None) + FADD(bDD=1, bDED1=2, bDED2=None) ._br_RIP1(bDD=1, btraf=None, bRHIM=3, bMLKL=None, state='po4') ._br_RIP3(bRHIM=3, state='po4') ._br_flip_S(bDED=2) <=> FADD(bDD=1, bDED1=2, bDED2=3) ._br_RIP1(bDD=1, btraf=None, bRHIM=4, bMLKL=None, state='po4') ._br_RIP3(bRHIM=4, state='po4') ._br_flip_L(bDED=3) ._br_flip_S(bDED=2)  (default)

273. r901
   flip_S(bDED=None) + FADD(bDD=1, bDED1=None, bDED2=2) ._br_RIP1(bDD=1, btraf=None, bRHIM=3, bMLKL=None, state='po4') ._br_RIP3(bRHIM=3, state='po4') ._br_flip_L(bDED=2) <=> FADD(bDD=1, bDED1=2, bDED2=3) ._br_RIP1(bDD=1, btraf=None, bRHIM=4, bMLKL=None, state='po4') ._br_RIP3(bRHIM=4, state='po4') ._br_flip_L(bDED=3) ._br_flip_S(bDED=2)  (default)

274. r1024
   MLKL(bRHIM=None, state='unmod') + FADD(bDD=1, bDED1=2, bDED2=3) ._br_RIP1(bDD=1, btraf=None, bRHIM=4, bMLKL=None, state='po4') ._br_RIP3(bRHIM=4, state='po4') ._br_flip_L(bDED=3) ._br_flip_S(bDED=2) <=> FADD(bDD=1, bDED1=2, bDED2=3) ._br_MLKL(bRHIM=4, state='unmod') ._br_RIP1(bDD=1, btraf=None, bRHIM=5, bMLKL=4, state='po4') ._br_RIP3(bRHIM=5, state='po4') ._br_flip_L(bDED=3) ._br_flip_S(bDED=2)  (default)

275. r1007
   flip_L(bDED=None) + FADD(bDD=1, bDED1=2, bDED2=None) ._br_MLKL(bRHIM=3, state='unmod') ._br_RIP1(bDD=1, btraf=None, bRHIM=4, bMLKL=3, state='po4') ._br_RIP3(bRHIM=4, state='po4') ._br_flip_S(bDED=2) <=> FADD(bDD=1, bDED1=2, bDED2=3) ._br_MLKL(bRHIM=4, state='unmod') ._br_RIP1(bDD=1, btraf=None, bRHIM=5, bMLKL=4, state='po4') ._br_RIP3(bRHIM=5, state='po4') ._br_flip_L(bDED=3) ._br_flip_S(bDED=2)  (default)

276. r1010
   flip_S(bDED=None) + FADD(bDD=1, bDED1=None, bDED2=2) ._br_MLKL(bRHIM=3, state='unmod') ._br_RIP1(bDD=1, btraf=None, bRHIM=4, bMLKL=3, state='po4') ._br_RIP3(bRHIM=4, state='po4') ._br_flip_L(bDED=2) <=> FADD(bDD=1, bDED1=2, bDED2=3) ._br_MLKL(bRHIM=4, state='unmod') ._br_RIP1(bDD=1, btraf=None, bRHIM=5, bMLKL=4, state='po4') ._br_RIP3(bRHIM=5, state='po4') ._br_flip_L(bDED=3) ._br_flip_S(bDED=2)  (default)

277. r1124
   FADD(bDD=1, bDED1=2, bDED2=3) ._br_MLKL(bRHIM=4, state='unmod') ._br_RIP1(bDD=1, btraf=None, bRHIM=5, bMLKL=4, state='po4') ._br_RIP3(bRHIM=5, state='po4') ._br_flip_L(bDED=3) ._br_flip_S(bDED=2) => MLKL(bRHIM=None, state='active') + FADD(bDD=1, bDED1=2, bDED2=3) ._br_RIP1(bDD=1, btraf=None, bRHIM=4, bMLKL=None, state='po4') ._br_RIP3(bRHIM=4, state='po4') ._br_flip_L(bDED=3) ._br_flip_S(bDED=2)  (default)

278. r714
   FADD(bDD=1, bDED1=None, bDED2=2) ._br_RIP1(bDD=1, btraf=None, bRHIM=3, bMLKL=None, state='unmod') ._br_RIP3(bRHIM=3, state='po4') ._br_flip_L(bDED=2) => FADD(bDD=1, bDED1=None, bDED2=2) ._br_RIP1(bDD=1, btraf=None, bRHIM=3, bMLKL=None, state='po4') ._br_RIP3(bRHIM=3, state='po4') ._br_flip_L(bDED=2)  (default)

279. r669
   flip_L(bDED=None) + FADD(bDD=1, bDED1=None, bDED2=None) ._br_RIP1(bDD=1, btraf=None, bRHIM=2, bMLKL=None, state='po4') ._br_RIP3(bRHIM=2, state='po4') <=> FADD(bDD=1, bDED1=None, bDED2=2) ._br_RIP1(bDD=1, btraf=None, bRHIM=3, bMLKL=None, state='po4') ._br_RIP3(bRHIM=3, state='po4') ._br_flip_L(bDED=2)  (default)

280. r935
   MLKL(bRHIM=None, state='unmod') + FADD(bDD=1, bDED1=None, bDED2=2) ._br_RIP1(bDD=1, btraf=None, bRHIM=3, bMLKL=None, state='po4') ._br_RIP3(bRHIM=3, state='po4') ._br_flip_L(bDED=2) <=> FADD(bDD=1, bDED1=None, bDED2=2) ._br_MLKL(bRHIM=3, state='unmod') ._br_RIP1(bDD=1, btraf=None, bRHIM=4, bMLKL=3, state='po4') ._br_RIP3(bRHIM=4, state='po4') ._br_flip_L(bDED=2)  (default)

281. r882
   flip_L(bDED=None) + FADD(bDD=1, bDED1=None, bDED2=None) ._br_MLKL(bRHIM=2, state='unmod') ._br_RIP1(bDD=1, btraf=None, bRHIM=3, bMLKL=2, state='po4') ._br_RIP3(bRHIM=3, state='po4') <=> FADD(bDD=1, bDED1=None, bDED2=2) ._br_MLKL(bRHIM=3, state='unmod') ._br_RIP1(bDD=1, btraf=None, bRHIM=4, bMLKL=3, state='po4') ._br_RIP3(bRHIM=4, state='po4') ._br_flip_L(bDED=2)  (default)

282. r1031
   FADD(bDD=1, bDED1=None, bDED2=2) ._br_MLKL(bRHIM=3, state='unmod') ._br_RIP1(bDD=1, btraf=None, bRHIM=4, bMLKL=3, state='po4') ._br_RIP3(bRHIM=4, state='po4') ._br_flip_L(bDED=2) => FADD(bDD=1, bDED1=None, bDED2=2) ._br_RIP1(bDD=1, btraf=None, bRHIM=3, bMLKL=None, state='po4') ._br_RIP3(bRHIM=3, state='po4') ._br_flip_L(bDED=2) + MLKL(bRHIM=None, state='active')  (default)

283. r317
   flip_S(bDED=None) + FADD(bDD=1, bDED1=None, bDED2=None) ._br_RIP1(bDD=1, btraf=None, bRHIM=2, bMLKL=None, state='unmod') ._br_RIP3(bRHIM=2, state='po4') <=> FADD(bDD=1, bDED1=2, bDED2=None) ._br_RIP1(bDD=1, btraf=None, bRHIM=3, bMLKL=None, state='unmod') ._br_RIP3(bRHIM=3, state='po4') ._br_flip_S(bDED=2)  (default)

284. r657
   proC8(bDED=None) + FADD(bDD=1, bDED1=2, bDED2=None) ._br_RIP1(bDD=1, btraf=None, bRHIM=3, bMLKL=None, state='unmod') ._br_RIP3(bRHIM=3, state='po4') ._br_flip_S(bDED=2) <=> FADD(bDD=1, bDED1=2, bDED2=3) ._br_RIP1(bDD=1, btraf=None, bRHIM=4, bMLKL=None, state='unmod') ._br_RIP3(bRHIM=4, state='po4') ._br_flip_S(bDED=2) ._br_proC8(bDED=3)  (default)

285. r680
   flip_S(bDED=None) + FADD(bDD=1, bDED1=None, bDED2=2) ._br_RIP1(bDD=1, btraf=None, bRHIM=3, bMLKL=None, state='unmod') ._br_RIP3(bRHIM=3, state='po4') ._br_proC8(bDED=2) <=> FADD(bDD=1, bDED1=2, bDED2=3) ._br_RIP1(bDD=1, btraf=None, bRHIM=4, bMLKL=None, state='unmod') ._br_RIP3(bRHIM=4, state='po4') ._br_flip_S(bDED=2) ._br_proC8(bDED=3)  (default)

286. r920
   FADD(bDD=1, bDED1=2, bDED2=3) ._br_RIP1(bDD=1, btraf=None, bRHIM=4, bMLKL=None, state='unmod') ._br_RIP3(bRHIM=4, state='po4') ._br_flip_S(bDED=2) ._br_proC8(bDED=3) => FADD(bDD=1, bDED1=2, bDED2=3) ._br_RIP1(bDD=1, btraf=None, bRHIM=4, bMLKL=None, state='po4') ._br_RIP3(bRHIM=4, state='po4') ._br_flip_S(bDED=2) ._br_proC8(bDED=3)  (default)

287. r863
   proC8(bDED=None) + FADD(bDD=1, bDED1=2, bDED2=None) ._br_RIP1(bDD=1, btraf=None, bRHIM=3, bMLKL=None, state='po4') ._br_RIP3(bRHIM=3, state='po4') ._br_flip_S(bDED=2) <=> FADD(bDD=1, bDED1=2, bDED2=3) ._br_RIP1(bDD=1, btraf=None, bRHIM=4, bMLKL=None, state='po4') ._br_RIP3(bRHIM=4, state='po4') ._br_flip_S(bDED=2) ._br_proC8(bDED=3)  (default)

288. r898
   flip_S(bDED=None) + FADD(bDD=1, bDED1=None, bDED2=2) ._br_RIP1(bDD=1, btraf=None, bRHIM=3, bMLKL=None, state='po4') ._br_RIP3(bRHIM=3, state='po4') ._br_proC8(bDED=2) <=> FADD(bDD=1, bDED1=2, bDED2=3) ._br_RIP1(bDD=1, btraf=None, bRHIM=4, bMLKL=None, state='po4') ._br_RIP3(bRHIM=4, state='po4') ._br_flip_S(bDED=2) ._br_proC8(bDED=3)  (default)

289. r1021
   MLKL(bRHIM=None, state='unmod') + FADD(bDD=1, bDED1=2, bDED2=3) ._br_RIP1(bDD=1, btraf=None, bRHIM=4, bMLKL=None, state='po4') ._br_RIP3(bRHIM=4, state='po4') ._br_flip_S(bDED=2) ._br_proC8(bDED=3) <=> FADD(bDD=1, bDED1=2, bDED2=3) ._br_MLKL(bRHIM=4, state='unmod') ._br_RIP1(bDD=1, btraf=None, bRHIM=5, bMLKL=4, state='po4') ._br_RIP3(bRHIM=5, state='po4') ._br_flip_S(bDED=2) ._br_proC8(bDED=3)  (default)

290. r999
   proC8(bDED=None) + FADD(bDD=1, bDED1=2, bDED2=None) ._br_MLKL(bRHIM=3, state='unmod') ._br_RIP1(bDD=1, btraf=None, bRHIM=4, bMLKL=3, state='po4') ._br_RIP3(bRHIM=4, state='po4') ._br_flip_S(bDED=2) <=> FADD(bDD=1, bDED1=2, bDED2=3) ._br_MLKL(bRHIM=4, state='unmod') ._br_RIP1(bDD=1, btraf=None, bRHIM=5, bMLKL=4, state='po4') ._br_RIP3(bRHIM=5, state='po4') ._br_flip_S(bDED=2) ._br_proC8(bDED=3)  (default)

291. r1011
   flip_S(bDED=None) + FADD(bDD=1, bDED1=None, bDED2=2) ._br_MLKL(bRHIM=3, state='unmod') ._br_RIP1(bDD=1, btraf=None, bRHIM=4, bMLKL=3, state='po4') ._br_RIP3(bRHIM=4, state='po4') ._br_proC8(bDED=2) <=> FADD(bDD=1, bDED1=2, bDED2=3) ._br_MLKL(bRHIM=4, state='unmod') ._br_RIP1(bDD=1, btraf=None, bRHIM=5, bMLKL=4, state='po4') ._br_RIP3(bRHIM=5, state='po4') ._br_flip_S(bDED=2) ._br_proC8(bDED=3)  (default)

292. r1121
   FADD(bDD=1, bDED1=2, bDED2=3) ._br_MLKL(bRHIM=4, state='unmod') ._br_RIP1(bDD=1, btraf=None, bRHIM=5, bMLKL=4, state='po4') ._br_RIP3(bRHIM=5, state='po4') ._br_flip_S(bDED=2) ._br_proC8(bDED=3) => MLKL(bRHIM=None, state='active') + FADD(bDD=1, bDED1=2, bDED2=3) ._br_RIP1(bDD=1, btraf=None, bRHIM=4, bMLKL=None, state='po4') ._br_RIP3(bRHIM=4, state='po4') ._br_flip_S(bDED=2) ._br_proC8(bDED=3)  (default)

293. r693
   flip_S(bDED=None) + FADD(bDD=1, bDED1=2, bDED2=None) ._br_RIP1(bDD=1, btraf=None, bRHIM=3, bMLKL=None, state='unmod') ._br_RIP3(bRHIM=3, state='po4') ._br_flip_S(bDED=2) <=> FADD(bDD=1, bDED1=2, bDED2=3) ._br_RIP1(bDD=1, btraf=None, bRHIM=4, bMLKL=None, state='unmod') ._br_RIP3(bRHIM=4, state='po4') ._br_flip_S(bDED=3) ._br_flip_S(bDED=2)  (default)

294. r684
   flip_S(bDED=None) + FADD(bDD=1, bDED1=None, bDED2=2) ._br_RIP1(bDD=1, btraf=None, bRHIM=3, bMLKL=None, state='unmod') ._br_RIP3(bRHIM=3, state='po4') ._br_flip_S(bDED=2) <=> FADD(bDD=1, bDED1=2, bDED2=3) ._br_RIP1(bDD=1, btraf=None, bRHIM=4, bMLKL=None, state='unmod') ._br_RIP3(bRHIM=4, state='po4') ._br_flip_S(bDED=3) ._br_flip_S(bDED=2)  (default)

295. r924
   FADD(bDD=1, bDED1=2, bDED2=3) ._br_RIP1(bDD=1, btraf=None, bRHIM=4, bMLKL=None, state='unmod') ._br_RIP3(bRHIM=4, state='po4') ._br_flip_S(bDED=3) ._br_flip_S(bDED=2) => FADD(bDD=1, bDED1=2, bDED2=3) ._br_RIP1(bDD=1, btraf=None, bRHIM=4, bMLKL=None, state='po4') ._br_RIP3(bRHIM=4, state='po4') ._br_flip_S(bDED=3) ._br_flip_S(bDED=2)  (default)

296. r904
   flip_S(bDED=None) + FADD(bDD=1, bDED1=None, bDED2=2) ._br_RIP1(bDD=1, btraf=None, bRHIM=3, bMLKL=None, state='po4') ._br_RIP3(bRHIM=3, state='po4') ._br_flip_S(bDED=2) <=> FADD(bDD=1, bDED1=2, bDED2=3) ._br_RIP1(bDD=1, btraf=None, bRHIM=4, bMLKL=None, state='po4') ._br_RIP3(bRHIM=4, state='po4') ._br_flip_S(bDED=3) ._br_flip_S(bDED=2)  (default)

297. r915
   flip_S(bDED=None) + FADD(bDD=1, bDED1=2, bDED2=None) ._br_RIP1(bDD=1, btraf=None, bRHIM=3, bMLKL=None, state='po4') ._br_RIP3(bRHIM=3, state='po4') ._br_flip_S(bDED=2) <=> FADD(bDD=1, bDED1=2, bDED2=3) ._br_RIP1(bDD=1, btraf=None, bRHIM=4, bMLKL=None, state='po4') ._br_RIP3(bRHIM=4, state='po4') ._br_flip_S(bDED=3) ._br_flip_S(bDED=2)  (default)

298. r1025
   MLKL(bRHIM=None, state='unmod') + FADD(bDD=1, bDED1=2, bDED2=3) ._br_RIP1(bDD=1, btraf=None, bRHIM=4, bMLKL=None, state='po4') ._br_RIP3(bRHIM=4, state='po4') ._br_flip_S(bDED=3) ._br_flip_S(bDED=2) <=> FADD(bDD=1, bDED1=2, bDED2=3) ._br_MLKL(bRHIM=4, state='unmod') ._br_RIP1(bDD=1, btraf=None, bRHIM=5, bMLKL=4, state='po4') ._br_RIP3(bRHIM=5, state='po4') ._br_flip_S(bDED=3) ._br_flip_S(bDED=2)  (default)

299. r1013
   flip_S(bDED=None) + FADD(bDD=1, bDED1=None, bDED2=2) ._br_MLKL(bRHIM=3, state='unmod') ._br_RIP1(bDD=1, btraf=None, bRHIM=4, bMLKL=3, state='po4') ._br_RIP3(bRHIM=4, state='po4') ._br_flip_S(bDED=2) <=> FADD(bDD=1, bDED1=2, bDED2=3) ._br_MLKL(bRHIM=4, state='unmod') ._br_RIP1(bDD=1, btraf=None, bRHIM=5, bMLKL=4, state='po4') ._br_RIP3(bRHIM=5, state='po4') ._br_flip_S(bDED=3) ._br_flip_S(bDED=2)  (default)

300. r1019
   flip_S(bDED=None) + FADD(bDD=1, bDED1=2, bDED2=None) ._br_MLKL(bRHIM=3, state='unmod') ._br_RIP1(bDD=1, btraf=None, bRHIM=4, bMLKL=3, state='po4') ._br_RIP3(bRHIM=4, state='po4') ._br_flip_S(bDED=2) <=> FADD(bDD=1, bDED1=2, bDED2=3) ._br_MLKL(bRHIM=4, state='unmod') ._br_RIP1(bDD=1, btraf=None, bRHIM=5, bMLKL=4, state='po4') ._br_RIP3(bRHIM=5, state='po4') ._br_flip_S(bDED=3) ._br_flip_S(bDED=2)  (default)

301. r1125
   FADD(bDD=1, bDED1=2, bDED2=3) ._br_MLKL(bRHIM=4, state='unmod') ._br_RIP1(bDD=1, btraf=None, bRHIM=5, bMLKL=4, state='po4') ._br_RIP3(bRHIM=5, state='po4') ._br_flip_S(bDED=3) ._br_flip_S(bDED=2) => MLKL(bRHIM=None, state='active') + FADD(bDD=1, bDED1=2, bDED2=3) ._br_RIP1(bDD=1, btraf=None, bRHIM=4, bMLKL=None, state='po4') ._br_RIP3(bRHIM=4, state='po4') ._br_flip_S(bDED=3) ._br_flip_S(bDED=2)  (default)

302. r715
   FADD(bDD=1, bDED1=2, bDED2=None) ._br_RIP1(bDD=1, btraf=None, bRHIM=3, bMLKL=None, state='unmod') ._br_RIP3(bRHIM=3, state='po4') ._br_flip_S(bDED=2) => FADD(bDD=1, bDED1=2, bDED2=None) ._br_RIP1(bDD=1, btraf=None, bRHIM=3, bMLKL=None, state='po4') ._br_RIP3(bRHIM=3, state='po4') ._br_flip_S(bDED=2)  (default)

303. r678
   flip_S(bDED=None) + FADD(bDD=1, bDED1=None, bDED2=None) ._br_RIP1(bDD=1, btraf=None, bRHIM=2, bMLKL=None, state='po4') ._br_RIP3(bRHIM=2, state='po4') <=> FADD(bDD=1, bDED1=2, bDED2=None) ._br_RIP1(bDD=1, btraf=None, bRHIM=3, bMLKL=None, state='po4') ._br_RIP3(bRHIM=3, state='po4') ._br_flip_S(bDED=2)  (default)

304. r936
   MLKL(bRHIM=None, state='unmod') + FADD(bDD=1, bDED1=2, bDED2=None) ._br_RIP1(bDD=1, btraf=None, bRHIM=3, bMLKL=None, state='po4') ._br_RIP3(bRHIM=3, state='po4') ._br_flip_S(bDED=2) <=> FADD(bDD=1, bDED1=2, bDED2=None) ._br_MLKL(bRHIM=3, state='unmod') ._br_RIP1(bDD=1, btraf=None, bRHIM=4, bMLKL=3, state='po4') ._br_RIP3(bRHIM=4, state='po4') ._br_flip_S(bDED=2)  (default)

305. r895
   flip_S(bDED=None) + FADD(bDD=1, bDED1=None, bDED2=None) ._br_MLKL(bRHIM=2, state='unmod') ._br_RIP1(bDD=1, btraf=None, bRHIM=3, bMLKL=2, state='po4') ._br_RIP3(bRHIM=3, state='po4') <=> FADD(bDD=1, bDED1=2, bDED2=None) ._br_MLKL(bRHIM=3, state='unmod') ._br_RIP1(bDD=1, btraf=None, bRHIM=4, bMLKL=3, state='po4') ._br_RIP3(bRHIM=4, state='po4') ._br_flip_S(bDED=2)  (default)

306. r1034
   FADD(bDD=1, bDED1=2, bDED2=None) ._br_MLKL(bRHIM=3, state='unmod') ._br_RIP1(bDD=1, btraf=None, bRHIM=4, bMLKL=3, state='po4') ._br_RIP3(bRHIM=4, state='po4') ._br_flip_S(bDED=2) => FADD(bDD=1, bDED1=2, bDED2=None) ._br_RIP1(bDD=1, btraf=None, bRHIM=3, bMLKL=None, state='po4') ._br_RIP3(bRHIM=3, state='po4') ._br_flip_S(bDED=2) + MLKL(bRHIM=None, state='active')  (default)

307. r325
   flip_S(bDED=None) + FADD(bDD=1, bDED1=None, bDED2=None) ._br_RIP1(bDD=1, btraf=None, bRHIM=2, bMLKL=None, state='unmod') ._br_RIP3(bRHIM=2, state='po4') <=> FADD(bDD=1, bDED1=None, bDED2=2) ._br_RIP1(bDD=1, btraf=None, bRHIM=3, bMLKL=None, state='unmod') ._br_RIP3(bRHIM=3, state='po4') ._br_flip_S(bDED=2)  (default)

308. r648
   proC8(bDED=None) + FADD(bDD=1, bDED1=None, bDED2=2) ._br_RIP1(bDD=1, btraf=None, bRHIM=3, bMLKL=None, state='unmod') ._br_RIP3(bRHIM=3, state='po4') ._br_flip_S(bDED=2) <=> FADD(bDD=1, bDED1=2, bDED2=3) ._br_RIP1(bDD=1, btraf=None, bRHIM=4, bMLKL=None, state='unmod') ._br_RIP3(bRHIM=4, state='po4') ._br_flip_S(bDED=3) ._br_proC8(bDED=2)  (default)

309. r689
   flip_S(bDED=None) + FADD(bDD=1, bDED1=2, bDED2=None) ._br_RIP1(bDD=1, btraf=None, bRHIM=3, bMLKL=None, state='unmod') ._br_RIP3(bRHIM=3, state='po4') ._br_proC8(bDED=2) <=> FADD(bDD=1, bDED1=2, bDED2=3) ._br_RIP1(bDD=1, btraf=None, bRHIM=4, bMLKL=None, state='unmod') ._br_RIP3(bRHIM=4, state='po4') ._br_flip_S(bDED=3) ._br_proC8(bDED=2)  (default)

310. r919
   FADD(bDD=1, bDED1=2, bDED2=3) ._br_RIP1(bDD=1, btraf=None, bRHIM=4, bMLKL=None, state='unmod') ._br_RIP3(bRHIM=4, state='po4') ._br_flip_S(bDED=3) ._br_proC8(bDED=2) => FADD(bDD=1, bDED1=2, bDED2=3) ._br_RIP1(bDD=1, btraf=None, bRHIM=4, bMLKL=None, state='po4') ._br_RIP3(bRHIM=4, state='po4') ._br_flip_S(bDED=3) ._br_proC8(bDED=2)  (default)

311. r848
   proC8(bDED=None) + FADD(bDD=1, bDED1=None, bDED2=2) ._br_RIP1(bDD=1, btraf=None, bRHIM=3, bMLKL=None, state='po4') ._br_RIP3(bRHIM=3, state='po4') ._br_flip_S(bDED=2) <=> FADD(bDD=1, bDED1=2, bDED2=3) ._br_RIP1(bDD=1, btraf=None, bRHIM=4, bMLKL=None, state='po4') ._br_RIP3(bRHIM=4, state='po4') ._br_flip_S(bDED=3) ._br_proC8(bDED=2)  (default)

312. r909
   flip_S(bDED=None) + FADD(bDD=1, bDED1=2, bDED2=None) ._br_RIP1(bDD=1, btraf=None, bRHIM=3, bMLKL=None, state='po4') ._br_RIP3(bRHIM=3, state='po4') ._br_proC8(bDED=2) <=> FADD(bDD=1, bDED1=2, bDED2=3) ._br_RIP1(bDD=1, btraf=None, bRHIM=4, bMLKL=None, state='po4') ._br_RIP3(bRHIM=4, state='po4') ._br_flip_S(bDED=3) ._br_proC8(bDED=2)  (default)

313. r1020
   MLKL(bRHIM=None, state='unmod') + FADD(bDD=1, bDED1=2, bDED2=3) ._br_RIP1(bDD=1, btraf=None, bRHIM=4, bMLKL=None, state='po4') ._br_RIP3(bRHIM=4, state='po4') ._br_flip_S(bDED=3) ._br_proC8(bDED=2) <=> FADD(bDD=1, bDED1=2, bDED2=3) ._br_MLKL(bRHIM=4, state='unmod') ._br_RIP1(bDD=1, btraf=None, bRHIM=5, bMLKL=4, state='po4') ._br_RIP3(bRHIM=5, state='po4') ._br_flip_S(bDED=3) ._br_proC8(bDED=2)  (default)

314. r997
   proC8(bDED=None) + FADD(bDD=1, bDED1=None, bDED2=2) ._br_MLKL(bRHIM=3, state='unmod') ._br_RIP1(bDD=1, btraf=None, bRHIM=4, bMLKL=3, state='po4') ._br_RIP3(bRHIM=4, state='po4') ._br_flip_S(bDED=2) <=> FADD(bDD=1, bDED1=2, bDED2=3) ._br_MLKL(bRHIM=4, state='unmod') ._br_RIP1(bDD=1, btraf=None, bRHIM=5, bMLKL=4, state='po4') ._br_RIP3(bRHIM=5, state='po4') ._br_flip_S(bDED=3) ._br_proC8(bDED=2)  (default)

315. r1015
   flip_S(bDED=None) + FADD(bDD=1, bDED1=2, bDED2=None) ._br_MLKL(bRHIM=3, state='unmod') ._br_RIP1(bDD=1, btraf=None, bRHIM=4, bMLKL=3, state='po4') ._br_RIP3(bRHIM=4, state='po4') ._br_proC8(bDED=2) <=> FADD(bDD=1, bDED1=2, bDED2=3) ._br_MLKL(bRHIM=4, state='unmod') ._br_RIP1(bDD=1, btraf=None, bRHIM=5, bMLKL=4, state='po4') ._br_RIP3(bRHIM=5, state='po4') ._br_flip_S(bDED=3) ._br_proC8(bDED=2)  (default)

316. r1120
   FADD(bDD=1, bDED1=2, bDED2=3) ._br_MLKL(bRHIM=4, state='unmod') ._br_RIP1(bDD=1, btraf=None, bRHIM=5, bMLKL=4, state='po4') ._br_RIP3(bRHIM=5, state='po4') ._br_flip_S(bDED=3) ._br_proC8(bDED=2) => MLKL(bRHIM=None, state='active') + FADD(bDD=1, bDED1=2, bDED2=3) ._br_RIP1(bDD=1, btraf=None, bRHIM=4, bMLKL=None, state='po4') ._br_RIP3(bRHIM=4, state='po4') ._br_flip_S(bDED=3) ._br_proC8(bDED=2)  (default)

317. r716
   FADD(bDD=1, bDED1=None, bDED2=2) ._br_RIP1(bDD=1, btraf=None, bRHIM=3, bMLKL=None, state='unmod') ._br_RIP3(bRHIM=3, state='po4') ._br_flip_S(bDED=2) => FADD(bDD=1, bDED1=None, bDED2=2) ._br_RIP1(bDD=1, btraf=None, bRHIM=3, bMLKL=None, state='po4') ._br_RIP3(bRHIM=3, state='po4') ._br_flip_S(bDED=2)  (default)

318. r687
   flip_S(bDED=None) + FADD(bDD=1, bDED1=None, bDED2=None) ._br_RIP1(bDD=1, btraf=None, bRHIM=2, bMLKL=None, state='po4') ._br_RIP3(bRHIM=2, state='po4') <=> FADD(bDD=1, bDED1=None, bDED2=2) ._br_RIP1(bDD=1, btraf=None, bRHIM=3, bMLKL=None, state='po4') ._br_RIP3(bRHIM=3, state='po4') ._br_flip_S(bDED=2)  (default)

319. r937
   MLKL(bRHIM=None, state='unmod') + FADD(bDD=1, bDED1=None, bDED2=2) ._br_RIP1(bDD=1, btraf=None, bRHIM=3, bMLKL=None, state='po4') ._br_RIP3(bRHIM=3, state='po4') ._br_flip_S(bDED=2) <=> FADD(bDD=1, bDED1=None, bDED2=2) ._br_MLKL(bRHIM=3, state='unmod') ._br_RIP1(bDD=1, btraf=None, bRHIM=4, bMLKL=3, state='po4') ._br_RIP3(bRHIM=4, state='po4') ._br_flip_S(bDED=2)  (default)

320. r906
   flip_S(bDED=None) + FADD(bDD=1, bDED1=None, bDED2=None) ._br_MLKL(bRHIM=2, state='unmod') ._br_RIP1(bDD=1, btraf=None, bRHIM=3, bMLKL=2, state='po4') ._br_RIP3(bRHIM=3, state='po4') <=> FADD(bDD=1, bDED1=None, bDED2=2) ._br_MLKL(bRHIM=3, state='unmod') ._br_RIP1(bDD=1, btraf=None, bRHIM=4, bMLKL=3, state='po4') ._br_RIP3(bRHIM=4, state='po4') ._br_flip_S(bDED=2)  (default)

321. r1035
   FADD(bDD=1, bDED1=None, bDED2=2) ._br_MLKL(bRHIM=3, state='unmod') ._br_RIP1(bDD=1, btraf=None, bRHIM=4, bMLKL=3, state='po4') ._br_RIP3(bRHIM=4, state='po4') ._br_flip_S(bDED=2) => FADD(bDD=1, bDED1=None, bDED2=2) ._br_RIP1(bDD=1, btraf=None, bRHIM=3, bMLKL=None, state='po4') ._br_RIP3(bRHIM=3, state='po4') ._br_flip_S(bDED=2) + MLKL(bRHIM=None, state='active')  (default)

322. r362
   FADD(bDD=1, bDED1=None, bDED2=None) ._br_RIP1(bDD=1, btraf=None, bRHIM=2, bMLKL=None, state='unmod') ._br_RIP3(bRHIM=2, state='po4') => FADD(bDD=1, bDED1=None, bDED2=None) ._br_RIP1(bDD=1, btraf=None, bRHIM=2, bMLKL=None, state='po4') ._br_RIP3(bRHIM=2, state='po4')  (default)

323. r642
   proC8(bDED=None) + FADD(bDD=1, bDED1=None, bDED2=None) ._br_RIP1(bDD=1, btraf=None, bRHIM=2, bMLKL=None, state='po4') ._br_RIP3(bRHIM=2, state='po4') <=> FADD(bDD=1, bDED1=2, bDED2=None) ._br_RIP1(bDD=1, btraf=None, bRHIM=3, bMLKL=None, state='po4') ._br_RIP3(bRHIM=3, state='po4') ._br_proC8(bDED=2)  (default)

324. r932
   MLKL(bRHIM=None, state='unmod') + FADD(bDD=1, bDED1=2, bDED2=None) ._br_RIP1(bDD=1, btraf=None, bRHIM=3, bMLKL=None, state='po4') ._br_RIP3(bRHIM=3, state='po4') ._br_proC8(bDED=2) <=> FADD(bDD=1, bDED1=2, bDED2=None) ._br_MLKL(bRHIM=3, state='unmod') ._br_RIP1(bDD=1, btraf=None, bRHIM=4, bMLKL=3, state='po4') ._br_RIP3(bRHIM=4, state='po4') ._br_proC8(bDED=2)  (default)

325. r839
   proC8(bDED=None) + FADD(bDD=1, bDED1=None, bDED2=None) ._br_MLKL(bRHIM=2, state='unmod') ._br_RIP1(bDD=1, btraf=None, bRHIM=3, bMLKL=2, state='po4') ._br_RIP3(bRHIM=3, state='po4') <=> FADD(bDD=1, bDED1=2, bDED2=None) ._br_MLKL(bRHIM=3, state='unmod') ._br_RIP1(bDD=1, btraf=None, bRHIM=4, bMLKL=3, state='po4') ._br_RIP3(bRHIM=4, state='po4') ._br_proC8(bDED=2)  (default)

326. r1030
   FADD(bDD=1, bDED1=2, bDED2=None) ._br_MLKL(bRHIM=3, state='unmod') ._br_RIP1(bDD=1, btraf=None, bRHIM=4, bMLKL=3, state='po4') ._br_RIP3(bRHIM=4, state='po4') ._br_proC8(bDED=2) => FADD(bDD=1, bDED1=2, bDED2=None) ._br_RIP1(bDD=1, btraf=None, bRHIM=3, bMLKL=None, state='po4') ._br_RIP3(bRHIM=3, state='po4') ._br_proC8(bDED=2) + MLKL(bRHIM=None, state='active')  (default)

327. r651
   proC8(bDED=None) + FADD(bDD=1, bDED1=None, bDED2=None) ._br_RIP1(bDD=1, btraf=None, bRHIM=2, bMLKL=None, state='po4') ._br_RIP3(bRHIM=2, state='po4') <=> FADD(bDD=1, bDED1=None, bDED2=2) ._br_RIP1(bDD=1, btraf=None, bRHIM=3, bMLKL=None, state='po4') ._br_RIP3(bRHIM=3, state='po4') ._br_proC8(bDED=2)  (default)

328. r933
   MLKL(bRHIM=None, state='unmod') + FADD(bDD=1, bDED1=None, bDED2=2) ._br_RIP1(bDD=1, btraf=None, bRHIM=3, bMLKL=None, state='po4') ._br_RIP3(bRHIM=3, state='po4') ._br_proC8(bDED=2) <=> FADD(bDD=1, bDED1=None, bDED2=2) ._br_MLKL(bRHIM=3, state='unmod') ._br_RIP1(bDD=1, btraf=None, bRHIM=4, bMLKL=3, state='po4') ._br_RIP3(bRHIM=4, state='po4') ._br_proC8(bDED=2)  (default)

329. r854
   proC8(bDED=None) + FADD(bDD=1, bDED1=None, bDED2=None) ._br_MLKL(bRHIM=2, state='unmod') ._br_RIP1(bDD=1, btraf=None, bRHIM=3, bMLKL=2, state='po4') ._br_RIP3(bRHIM=3, state='po4') <=> FADD(bDD=1, bDED1=None, bDED2=2) ._br_MLKL(bRHIM=3, state='unmod') ._br_RIP1(bDD=1, btraf=None, bRHIM=4, bMLKL=3, state='po4') ._br_RIP3(bRHIM=4, state='po4') ._br_proC8(bDED=2)  (default)

330. r1032
   FADD(bDD=1, bDED1=None, bDED2=2) ._br_MLKL(bRHIM=3, state='unmod') ._br_RIP1(bDD=1, btraf=None, bRHIM=4, bMLKL=3, state='po4') ._br_RIP3(bRHIM=4, state='po4') ._br_proC8(bDED=2) => FADD(bDD=1, bDED1=None, bDED2=2) ._br_RIP1(bDD=1, btraf=None, bRHIM=3, bMLKL=None, state='po4') ._br_RIP3(bRHIM=3, state='po4') ._br_proC8(bDED=2) + MLKL(bRHIM=None, state='active')  (default)

331. r718
   MLKL(bRHIM=None, state='unmod') + FADD(bDD=1, bDED1=None, bDED2=None) ._br_RIP1(bDD=1, btraf=None, bRHIM=2, bMLKL=None, state='po4') ._br_RIP3(bRHIM=2, state='po4') <=> FADD(bDD=1, bDED1=None, bDED2=None) ._br_MLKL(bRHIM=2, state='unmod') ._br_RIP1(bDD=1, btraf=None, bRHIM=3, bMLKL=2, state='po4') ._br_RIP3(bRHIM=3, state='po4')  (default)

332. r943
   FADD(bDD=1, bDED1=None, bDED2=None) ._br_MLKL(bRHIM=2, state='unmod') ._br_RIP1(bDD=1, btraf=None, bRHIM=3, bMLKL=2, state='po4') ._br_RIP3(bRHIM=3, state='po4') => FADD(bDD=1, bDED1=None, bDED2=None) ._br_RIP1(bDD=1, btraf=None, bRHIM=2, bMLKL=None, state='po4') ._br_RIP3(bRHIM=2, state='po4') + MLKL(bRHIM=None, state='active')  (default)

333. r1170
   cIAP(btraf=None) + CYLD(btraf=1, state='T') ._br_TRAF(brip=None, bciap=None, zfinger=1) <=> CYLD(btraf=1, state='T') ._br_TRAF(brip=None, bciap=2, zfinger=1) ._br_cIAP(btraf=2)  (default)

334. r962
   TNFR1(blig=2, bDD=1) ._br_TNFa(brec=2) ._br_TRADD(bDD1=1, bDD2=None) + C8(bf=1, state='A') ._br_RIP1(bDD=None, btraf=None, bRHIM=1, bMLKL=None, state='unmod') <=> C8(bf=1, state='A') ._br_RIP1(bDD=2, btraf=None, bRHIM=1, bMLKL=None, state='unmod') ._br_TNFR1(blig=4, bDD=3) ._br_TNFa(brec=4) ._br_TRADD(bDD1=3, bDD2=2)  (default)

335. r1050
   TNFa(brec=None) + C8(bf=1, state='A') ._br_RIP1(bDD=2, btraf=None, bRHIM=1, bMLKL=None, state='unmod') ._br_TNFR1(blig=None, bDD=3) ._br_TRADD(bDD1=3, bDD2=2) <=> C8(bf=1, state='A') ._br_RIP1(bDD=2, btraf=None, bRHIM=1, bMLKL=None, state='unmod') ._br_TNFR1(blig=4, bDD=3) ._br_TNFa(brec=4) ._br_TRADD(bDD1=3, bDD2=2)  (default)

336. r1051
   TRAF(brip=None, bciap=None, zfinger=None) + C8(bf=1, state='A') ._br_RIP1(bDD=2, btraf=None, bRHIM=1, bMLKL=None, state='unmod') ._br_TNFR1(blig=4, bDD=3) ._br_TNFa(brec=4) ._br_TRADD(bDD1=3, bDD2=2) <=> C8(bf=1, state='A') ._br_RIP1(bDD=2, btraf=3, bRHIM=1, bMLKL=None, state='unmod') ._br_TNFR1(blig=5, bDD=4) ._br_TNFa(brec=5) ._br_TRADD(bDD1=4, bDD2=2) ._br_TRAF(brip=3, bciap=None, zfinger=None)  (default)

337. r1154
   TNFa(brec=None) + C8(bf=1, state='A') ._br_RIP1(bDD=2, btraf=3, bRHIM=1, bMLKL=None, state='unmod') ._br_TNFR1(blig=None, bDD=4) ._br_TRADD(bDD1=4, bDD2=2) ._br_TRAF(brip=3, bciap=None, zfinger=None) <=> C8(bf=1, state='A') ._br_RIP1(bDD=2, btraf=3, bRHIM=1, bMLKL=None, state='unmod') ._br_TNFR1(blig=5, bDD=4) ._br_TNFa(brec=5) ._br_TRADD(bDD1=4, bDD2=2) ._br_TRAF(brip=3, bciap=None, zfinger=None)  (default)

338. r1197
   CYLD(btraf=None, state='U') + C8(bf=1, state='A') ._br_RIP1(bDD=2, btraf=3, bRHIM=1, bMLKL=None, state='unmod') ._br_TNFR1(blig=5, bDD=4) ._br_TNFa(brec=5) ._br_TRADD(bDD1=4, bDD2=2) ._br_TRAF(brip=3, bciap=None, zfinger=None) <=> C8(bf=1, state='A') ._br_CYLD(btraf=2, state='U') ._br_RIP1(bDD=3, btraf=4, bRHIM=1, bMLKL=None, state='unmod') ._br_TNFR1(blig=6, bDD=5) ._br_TNFa(brec=6) ._br_TRADD(bDD1=5, bDD2=3) ._br_TRAF(brip=4, bciap=None, zfinger=2)  (default)

339. r1053
   CYLD(btraf=1, state='U') ._br_TRAF(brip=None, bciap=None, zfinger=1) + C8(bf=1, state='A') ._br_RIP1(bDD=2, btraf=None, bRHIM=1, bMLKL=None, state='unmod') ._br_TNFR1(blig=4, bDD=3) ._br_TNFa(brec=4) ._br_TRADD(bDD1=3, bDD2=2) <=> C8(bf=1, state='A') ._br_CYLD(btraf=2, state='U') ._br_RIP1(bDD=3, btraf=4, bRHIM=1, bMLKL=None, state='unmod') ._br_TNFR1(blig=6, bDD=5) ._br_TNFa(brec=6) ._br_TRADD(bDD1=5, bDD2=3) ._br_TRAF(brip=4, bciap=None, zfinger=2)  (default)

340. r1156
   TNFa(brec=None) + C8(bf=1, state='A') ._br_CYLD(btraf=2, state='U') ._br_RIP1(bDD=3, btraf=4, bRHIM=1, bMLKL=None, state='unmod') ._br_TNFR1(blig=None, bDD=5) ._br_TRADD(bDD1=5, bDD2=3) ._br_TRAF(brip=4, bciap=None, zfinger=2) <=> C8(bf=1, state='A') ._br_CYLD(btraf=2, state='U') ._br_RIP1(bDD=3, btraf=4, bRHIM=1, bMLKL=None, state='unmod') ._br_TNFR1(blig=6, bDD=5) ._br_TNFa(brec=6) ._br_TRADD(bDD1=5, bDD2=3) ._br_TRAF(brip=4, bciap=None, zfinger=2)  (default)

341. r1231
   TNFR1(blig=1, bDD=None) ._br_TNFa(brec=1) + C8(bf=1, state='A') ._br_CYLD(btraf=2, state='U') ._br_RIP1(bDD=3, btraf=4, bRHIM=1, bMLKL=None, state='unmod') ._br_TRADD(bDD1=None, bDD2=3) ._br_TRAF(brip=4, bciap=None, zfinger=2) <=> C8(bf=1, state='A') ._br_CYLD(btraf=2, state='U') ._br_RIP1(bDD=3, btraf=4, bRHIM=1, bMLKL=None, state='unmod') ._br_TNFR1(blig=6, bDD=5) ._br_TNFa(brec=6) ._br_TRADD(bDD1=5, bDD2=3) ._br_TRAF(brip=4, bciap=None, zfinger=2)  (default)

342. r1241
   FADD(bDD=None, bDED1=None, bDED2=None) + C8(bf=1, state='A') ._br_CYLD(btraf=2, state='U') ._br_RIP1(bDD=3, btraf=4, bRHIM=1, bMLKL=None, state='unmod') ._br_TNFR1(blig=6, bDD=5) ._br_TNFa(brec=6) ._br_TRADD(bDD1=5, bDD2=3) ._br_TRAF(brip=4, bciap=None, zfinger=2) => CYLD(btraf=1, state='U') ._br_TRAF(brip=None, bciap=None, zfinger=1) + TNFR1(blig=2, bDD=1) ._br_TNFa(brec=2) ._br_TRADD(bDD1=1, bDD2=None) + C8(bf=1, state='A') ._br_FADD(bDD=2, bDED1=None, bDED2=None) ._br_RIP1(bDD=2, btraf=None, bRHIM=1, bMLKL=None, state='unmod')  (default)

343. r1414
   proC8(bDED=None) + C8(bf=1, state='A') ._br_FADD(bDD=2, bDED1=None, bDED2=None) ._br_RIP1(bDD=2, btraf=None, bRHIM=1, bMLKL=None, state='unmod') <=> C8(bf=1, state='A') ._br_FADD(bDD=2, bDED1=None, bDED2=3) ._br_RIP1(bDD=2, btraf=None, bRHIM=1, bMLKL=None, state='unmod') ._br_proC8(bDED=3)  (default)